Mus musculus (SchroederLabWSU/ecMMU1868-TPS): NAD metabolism
Organism: Mus musculus
54 reactions and 30 genes.

1. NAD diphosphatase (NADDP), EC 3.6.1.22, 3.6.1.9
   Water + Nicotinamide Adenine Dinucleotide + 12237.7 prot_Q3UGL8 -> Adenosine Monophosphate + 2 Proton + Nicotinamide Ribotide  (cytoplasm)
   Genes: Nudt12
   Rhea 11800, 11801; KEGG R00103; MetaNetX MNXR101861

2. Nicotinamide-nucleotide adenylyltransferase (NMNAT_EXP_1), EC 2.7.7.1, 2.7.7.18
   Adenosine Triphosphate + Proton + Nicotinamide Ribotide + 0.430685 prot_A0A087WSM7 -> Nicotinamide Adenine Dinucleotide + Diphosphate  (cytoplasm)
   Genes: Nmnat3
   Rhea 21360, 21361; KEGG R00137; MetaNetX MNXR95841

3. Nicotinamide-nucleotide adenylyltransferase (NMNAT_EXP_2), EC 2.7.7.1, 2.7.7.18
   Adenosine Triphosphate + Proton + Nicotinamide Ribotide + 2.29666 prot_A0A087WR71 -> Nicotinamide Adenine Dinucleotide + Diphosphate  (cytoplasm)
   Genes: Nmnat2
   Rhea 21360, 21361; KEGG R00137; MetaNetX MNXR95841

4. Nicotinamide-nucleotide amidase (NMNDA), EC 3.5.1.42
   Water + Nicotinamide Ribotide + 0.910841 prot_standard -> Ammonium + Nicotinate D-Ribonucleotide  (cytoplasm)
   Rhea 12400, 12401; KEGG R02322; MetaNetX MNXR101969

5. Deamino-NAD+ nucleotidohydrolase (reversible) (DNADDP_REV_EXP_1), EC 3.6.1.22, 3.6.1.9
   Adenosine Monophosphate + 2 Proton + Nicotinate D-Ribonucleotide + 1777.78 prot_A0A1W2P6R0 + 12237.7 prot_Q3UGL8 -> Deamino-Nad+ + Water  (cytoplasm)
   Genes: Enpp3 and Nudt12
   KEGG R03004; MetaNetX MNXR97624

6. Deamino-NAD+ nucleotidohydrolase (DNADDP_EXP_1), EC 3.6.1.22, 3.6.1.9
   Deamino-Nad+ + Water + 1777.78 prot_A0A1W2P6R0 + 12237.7 prot_Q3UGL8 -> Adenosine Monophosphate + 2 Proton + Nicotinate D-Ribonucleotide  (cytoplasm)
   Genes: Enpp3 and Nudt12
   KEGG R03004; MetaNetX MNXR97624

7. Deamino-NAD+ nucleotidohydrolase (reversible) (DNADDP_REV_EXP_2), EC 3.6.1.22, 3.6.1.9
   Adenosine Monophosphate + 2 Proton + Nicotinate D-Ribonucleotide + 2106.31 prot_A0A0R4J1Q7 + 1052.8 prot_Q3UGL8 -> Deamino-Nad+ + Water  (cytoplasm)
   Genes: Enpp1 and Nudt12
   KEGG R03004; MetaNetX MNXR97624

8. Deamino-NAD+ nucleotidohydrolase (DNADDP_EXP_2), EC 3.6.1.22, 3.6.1.9
   Deamino-Nad+ + Water + 2106.31 prot_A0A0R4J1Q7 + 1052.8 prot_Q3UGL8 -> Adenosine Monophosphate + 2 Proton + Nicotinate D-Ribonucleotide  (cytoplasm)
   Genes: Enpp1 and Nudt12
   KEGG R03004; MetaNetX MNXR97624

9. NAPRTase (rev) (reversible) (NAPRT_REV_EXP_1), EC 2.4.2.11
   Nicotinate D-Ribonucleotide + Diphosphate + 28.6019 prot_A0A2R8VHP2 -> Proton + Nicotinate + 5-Phospho-Alpha-D-Ribose 1-Diphosphate  (cytoplasm)
   Genes: Naprt
   Rhea 13393, 13394; MetaNetX MNXR101910

10. NAPRTase (rev) (NAPRT_EXP_1), EC 2.4.2.11
   Proton + Nicotinate + 28.6019 prot_A0A2R8VHP2 + 5-Phospho-Alpha-D-Ribose 1-Diphosphate -> Nicotinate D-Ribonucleotide + Diphosphate  (cytoplasm)
   Genes: Naprt
   Rhea 13393, 13394; MetaNetX MNXR101910

11. NAPRTase (rev) (reversible) (NAPRT_REV_EXP_2), EC 2.4.2.11
   Nicotinate D-Ribonucleotide + Diphosphate + 1.45972 prot_Q91X91 -> Proton + Nicotinate + 5-Phospho-Alpha-D-Ribose 1-Diphosphate  (cytoplasm)
   Genes: Qprt
   Rhea 13393, 13394; MetaNetX MNXR101910

12. NAPRTase (rev) (NAPRT_EXP_2), EC 2.4.2.11
   Proton + Nicotinate + 62.5595 prot_Q91X91 + 5-Phospho-Alpha-D-Ribose 1-Diphosphate -> Nicotinate D-Ribonucleotide + Diphosphate  (cytoplasm)
   Genes: Qprt
   Rhea 13393, 13394; MetaNetX MNXR101910

13. Nicotinamide-nucleotide amidase (reversible) (NMNDA_REV), EC 3.5.1.42
   Ammonium + Nicotinate D-Ribonucleotide + 0.910841 prot_standard -> Water + Nicotinamide Ribotide  (cytoplasm)
   Rhea 12400, 12401; KEGG R02322; MetaNetX MNXR101969

14. Nicotinate-nucleotide adenylyltransferase (NNATr_EXP_1), EC 2.7.7.1, 2.7.7.18
   Adenosine Triphosphate + Proton + Nicotinate D-Ribonucleotide + 0.853075 prot_A0A087WSM7 -> Deamino-Nad+ + Diphosphate  (cytoplasm)
   Genes: Nmnat3
   Rhea 22860, 22861; KEGG R03005; MetaNetX MNXR101978

15. NAD synthase (nh3) (NADS1), EC 6.3.1.5, 6.3.5.1
   Adenosine Triphosphate + Deamino-Nad+ + Ammonium + 0.706934 prot_D3Z0K2 -> Adenosine Monophosphate + Proton + Nicotinamide Adenine Dinucleotide + Diphosphate  (cytoplasm)
   Genes: Nadsyn1
   Rhea 21188, 21189; KEGG R00189; MetaNetX MNXR101897

16. Nicotinate-mononucleotide adenylyltransferase (NADS2), EC 6.3.5.1
   Adenosine Triphosphate + Deamino-Nad+ + L-Glutamine + Water + 0.483229 prot_D3Z0K2 -> Adenosine Monophosphate + L-Glutamate + Proton + Nicotinamide Adenine Dinucleotide + Diphosphate  (cytoplasm)
   Genes: Nadsyn1
   Rhea 24384, 24385; KEGG R00257; MetaNetX MNXR97678

17. Nicotinate-nucleotide adenylyltransferase (NNATr_EXP_2), EC 2.7.7.1, 2.7.7.18
   Adenosine Triphosphate + Proton + Nicotinate D-Ribonucleotide + 2.22407 prot_A0A087WR71 -> Deamino-Nad+ + Diphosphate  (cytoplasm)
   Genes: Nmnat2
   Rhea 22860, 22861; KEGG R03005; MetaNetX MNXR101978

18. Nicotinate-nucleotide adenylyltransferase (NNATr_EXP_3), EC 2.7.7.1, 2.7.7.18
   Adenosine Triphosphate + Proton + Nicotinate D-Ribonucleotide + 0.774261 prot_B0QZL2 -> Deamino-Nad+ + Diphosphate  (cytoplasm)
   Genes: Nmnat1
   Rhea 22860, 22861; KEGG R03005; MetaNetX MNXR101978

19. 5'-nucleotidase (NT5C_EXP_1), EC 3.1.3.-, 3.1.3.5
   Water + Nicotinate D-Ribonucleotide + 0.410894 prot_A0A494BAN2 -> Nicotinate D-Ribonucleoside + Orthophosphate  (cytoplasm)
   Genes: Nt5c2
   Rhea 30935, 30936; KEGG R03346; MetaNetX MNXR102027

20. Nicotinate D-ribonucleotide synthase (ATP) (NICRNS), EC 2.7.1.173
   Adenosine Triphosphate + Nicotinate D-Ribonucleoside + 0.910841 prot_standard -> Adenosine Diphosphate + Proton + Nicotinate D-Ribonucleotide  (cytoplasm)
   Rhea 25568, 25569; KEGG R03347; MetaNetX MNXR101960

21. 5'-nucleotidase (NT5C_EXP_2), EC 3.1.3.-, 3.1.3.5
   Water + Nicotinate D-Ribonucleotide + 11.4077 prot_Q9JM14 -> Nicotinate D-Ribonucleoside + Orthophosphate  (cytoplasm)
   Genes: Nt5c
   Rhea 30935, 30936; KEGG R03346; MetaNetX MNXR102027

22. 5'-nucleotidase (NT5C_EXP_3), EC 3.1.3.-, 3.1.3.5
   Water + Nicotinate D-Ribonucleotide + 1.78189 prot_A0A1W2P6J4 -> Nicotinate D-Ribonucleoside + Orthophosphate  (cytoplasm)
   Genes: Nt5c1b
   Rhea 30935, 30936; KEGG R03346; MetaNetX MNXR102027

23. 5'-nucleotidase (NT5C_EXP_4), EC 3.1.3.-, 3.1.3.5
   Water + Nicotinate D-Ribonucleotide + 9.4162 prot_A3KFX0 -> Nicotinate D-Ribonucleoside + Orthophosphate  (cytoplasm)
   Genes: Nt5c1a
   Rhea 30935, 30936; KEGG R03346; MetaNetX MNXR102027

24. 5'-nucleotidase (NT5C_EXP_5), EC 3.1.3.-, 3.1.3.5
   Water + Nicotinate D-Ribonucleotide + 0.0393038 prot_A0A0N4SVS9 -> Nicotinate D-Ribonucleoside + Orthophosphate  (cytoplasm)
   Genes: Nt5c3
   Rhea 30935, 30936; KEGG R03346; MetaNetX MNXR102027

25. 5'-nucleotidase (NT5C_EXP_6), EC 3.1.3.-, 3.1.3.5
   Water + Nicotinate D-Ribonucleotide + 14.7833 prot_Q61503 -> Nicotinate D-Ribonucleoside + Orthophosphate  (cytoplasm)
   Genes: Nt5e
   Rhea 30935, 30936; KEGG R03346; MetaNetX MNXR102027

26. Nucleotide phosphatase (NP1_EXP_1), EC 2.4.2.1
   Proton + Nicotinate + 0.0784444 prot_Q9D8C9 + Alpha-D-Ribose 1-Phosphate -> Nicotinate D-Ribonucleoside + Orthophosphate  (cytoplasm)
   Genes: Pnp2
   KEGG R02295; MetaNetX MNXR102011

27. Nucleotide phosphatase (NP1_EXP_2), EC 2.4.2.1
   Proton + Nicotinate + 0.0747153 prot_P23492 + Alpha-D-Ribose 1-Phosphate -> Nicotinate D-Ribonucleoside + Orthophosphate  (cytoplasm)
   Genes: Pnp
   KEGG R02295; MetaNetX MNXR102011

28. NMN synthetase (NMNS), EC 2.4.2.12
   Proton + Nicotinamide + 27.657 prot_A0A1W2P8A9 + 5-Phospho-Alpha-D-Ribose 1-Diphosphate -> Nicotinamide Ribotide + Diphosphate  (cytoplasm)
   Genes: Nampt
   Rhea 16149, 16150; KEGG R01271; MetaNetX MNXR101911

29. Nicotinate-nucleotide diphosphorylase (carboxylating) (NNDPR), EC 2.4.2.19
   2 Proton + 8.75833 prot_Q91X91 + 5-Phospho-Alpha-D-Ribose 1-Diphosphate + Quinolinic Acid -> Carbon Dioxide + Nicotinate D-Ribonucleotide + Diphosphate  (cytoplasm)
   Genes: Qprt
   Rhea 12733, 12734; KEGG R03348; MetaNetX MNXR101980

30. NAD kinase (NADK), EC 2.7.1.23
   Adenosine Triphosphate + Nicotinamide Adenine Dinucleotide + 80.5556 prot_A2A9N8 -> Adenosine Diphosphate + Proton + Nicotinamide Adenine Dinucleotide Phosphate  (cytoplasm)
   Genes: Nadk
   Rhea 18629, 18630; KEGG R00104; MetaNetX MNXR101882

31. NAD nucleosidase (NADN), EC 3.2.2.5, 3.2.2.6, 3.5.1.-
   Water + Nicotinamide Adenine Dinucleotide + 0.910841 prot_standard -> Adenosine-5'-Diphosphate-Ribose + Proton + Nicotinamide  (cytoplasm)
   Rhea 16301, 16302; KEGG R00102; MetaNetX MNXR101888

32. Nicotinamide N methyltransferase (NNMT), EC 2.1.1.1
   S-Adenosyl-L-Methionine + Nicotinamide + 37.0994 prot_D3YX59 -> 1-Methylnicotinamide + S-Adenosyl-L-Homocysteine  (cytoplasm)
   Genes: Nnmt
   Rhea 23884, 23885; KEGG R01269; MetaNetX MNXR101981

33. Purine nucleoside phosphorylase (reversible) (PNP_REV_EXP_1), EC 2.4.2.1
   Proton + Nicotinamide + 0.0784444 prot_Q9D8C9 + Alpha-D-Ribose 1-Phosphate -> Orthophosphate + N-Ribosylnicotinamide  (cytoplasm)
   Genes: Pnp2
   KEGG R02294; MetaNetX MNXR103048

34. Purine nucleoside phosphorylase (PNP_EXP_1), EC 2.4.2.1
   Orthophosphate + 0.199013 prot_Q9D8C9 + N-Ribosylnicotinamide -> Proton + Nicotinamide + Alpha-D-Ribose 1-Phosphate  (cytoplasm)
   Genes: Pnp2
   KEGG R02294; MetaNetX MNXR103048

35. Purine nucleoside phosphorylase (reversible) (PNP_REV_EXP_2), EC 2.4.2.1
   Proton + Nicotinamide + 0.0747153 prot_P23492 + Alpha-D-Ribose 1-Phosphate -> Orthophosphate + N-Ribosylnicotinamide  (cytoplasm)
   Genes: Pnp
   KEGG R02294; MetaNetX MNXR103048

36. Purine nucleoside phosphorylase (PNP_EXP_2), EC 2.4.2.1
   Orthophosphate + 0.189553 prot_P23492 + N-Ribosylnicotinamide -> Proton + Nicotinamide + Alpha-D-Ribose 1-Phosphate  (cytoplasm)
   Genes: Pnp
   KEGG R02294; MetaNetX MNXR103048

37. Ribosylnicotinamide kinase (RNMK), EC 2.7.1.22
   Adenosine Triphosphate + 1.21183 prot_A0A498WGT1 + N-Ribosylnicotinamide -> Adenosine Diphosphate + Proton + Nicotinamide Ribotide  (cytoplasm)
   Genes: Nmrk1
   Rhea 14017, 14018; KEGG R02324; MetaNetX MNXR104069

38. NAD nucleosidase,extracellular (NADNe), EC 3.2.2.5, 3.2.2.6, 3.5.1.-
   Water [extracellular] + Nicotinamide Adenine Dinucleotide [extracellular] + 0.165074 prot_P56528 [cytoplasm] -> Adenosine-5'-Diphosphate-Ribose [extracellular] + Proton [extracellular] + Nicotinamide [extracellular]
   Genes: Cd38
   Rhea 16301, 16302; KEGG R00102; MetaNetX MNXR101888

39. NADP nucleosidase (NADPN), EC 3.2.2.6
   Water + Nicotinamide Adenine Dinucleotide Phosphate + 0.910841 prot_standard -> Adenosine-5'-Diphosphate-D-Ribose 2-Phosphate + Proton + Nicotinamide  (cytoplasm)
   MetaNetX MNXR101895

40. NADP nucleosidase,extracellular (NADPNe), EC 3.2.2.6
   Water [extracellular] + Nicotinamide Adenine Dinucleotide Phosphate [extracellular] + 0.165074 prot_P56528 [cytoplasm] -> Adenosine-5'-Diphosphate-D-Ribose 2-Phosphate [extracellular] + Proton [extracellular] + Nicotinamide [extracellular]
   Genes: Cd38
   MetaNetX MNXR101895

41. NADP phosphatase (NADPPPS_EXP_1), EC 3.1.3.-, 3.1.3.1, 3.1.3.2
   Water + Nicotinamide Adenine Dinucleotide Phosphate + 10.1197 prot_Q8CE08 -> Nicotinamide Adenine Dinucleotide + Orthophosphate  (cytoplasm)
   Genes: Acp3
   Rhea 28050, 28051; KEGG R00118; MetaNetX MNXR101798

42. NADP phosphatase (NADPPPS_EXP_2), EC 3.1.3.-, 3.1.3.1, 3.1.3.2
   Water + Nicotinamide Adenine Dinucleotide Phosphate + 0.0188638 prot_Q05117 -> Nicotinamide Adenine Dinucleotide + Orthophosphate  (cytoplasm)
   Genes: Acp5
   Rhea 28050, 28051; KEGG R00118; MetaNetX MNXR101798

43. NADP phosphatase (NADPPPS_EXP_3), EC 3.1.3.-, 3.1.3.1, 3.1.3.2
   Water + Nicotinamide Adenine Dinucleotide Phosphate + 0.0237828 prot_D3YTS9 -> Nicotinamide Adenine Dinucleotide + Orthophosphate  (cytoplasm)
   Genes: Acp4
   Rhea 28050, 28051; KEGG R00118; MetaNetX MNXR101798

44. NADP phosphatase (NADPPPS_EXP_4), EC 3.1.3.-, 3.1.3.1, 3.1.3.2
   Water + Nicotinamide Adenine Dinucleotide Phosphate + 0.00932349 prot_Q4VAI2 -> Nicotinamide Adenine Dinucleotide + Orthophosphate  (cytoplasm)
   Genes: Acp1
   Rhea 28050, 28051; KEGG R00118; MetaNetX MNXR101798

45. NADP phosphatase (NADPPPS_EXP_5), EC 3.1.3.-, 3.1.3.1, 3.1.3.2
   Water + Nicotinamide Adenine Dinucleotide Phosphate + 6.57795 prot_D3YUT4 -> Nicotinamide Adenine Dinucleotide + Orthophosphate  (cytoplasm)
   Genes: Pxylp1
   Rhea 28050, 28051; KEGG R00118; MetaNetX MNXR101798

46. NADP phosphatase (NADPPPS_EXP_6), EC 3.1.3.-, 3.1.3.1, 3.1.3.2
   Water + Nicotinamide Adenine Dinucleotide Phosphate + 0.0244081 prot_Q8BP40 -> Nicotinamide Adenine Dinucleotide + Orthophosphate  (cytoplasm)
   Genes: Acp6
   Rhea 28050, 28051; KEGG R00118; MetaNetX MNXR101798

47. NADP phosphatase (NADPPPS_EXP_7), EC 3.1.3.-, 3.1.3.1, 3.1.3.2
   Water + Nicotinamide Adenine Dinucleotide Phosphate + 1.96013 prot_A0A140LHD2 -> Nicotinamide Adenine Dinucleotide + Orthophosphate  (cytoplasm)
   Genes: Acp7
   Rhea 28050, 28051; KEGG R00118; MetaNetX MNXR101798

48. Nicotinamide-nucleotide adenylyltransferase (reversible) (NMNAT_REV_EXP_1), EC 2.7.7.1, 2.7.7.18
   Nicotinamide Adenine Dinucleotide + Diphosphate + 0.625169 prot_A0A087WSM7 -> Adenosine Triphosphate + Proton + Nicotinamide Ribotide  (cytoplasm)
   Genes: Nmnat3
   Rhea 21360, 21361; KEGG R00137; MetaNetX MNXR95841

49. Nicotinamide-nucleotide adenylyltransferase (reversible) (NMNAT_REV_EXP_2), EC 2.7.7.1, 2.7.7.18
   Nicotinamide Adenine Dinucleotide + Diphosphate + 2.33613 prot_A0A087WR71 -> Adenosine Triphosphate + Proton + Nicotinamide Ribotide  (cytoplasm)
   Genes: Nmnat2
   Rhea 21360, 21361; KEGG R00137; MetaNetX MNXR95841

50. Nicotinamide nucleotide adenylyltransferase  mitochondrial (NMNATm), EC 2.7.7.1, 2.7.7.18
   Adenosine Triphosphate [mitochondrion] + Proton [mitochondrion] + Nicotinamide Ribotide [mitochondrion] + 0.430685 prot_A0A087WSM7 [cytoplasm] -> Nicotinamide Adenine Dinucleotide [mitochondrion] + Diphosphate [mitochondrion]
   Genes: Nmnat3
   Rhea 21360, 21361; KEGG R00137; MetaNetX MNXR95841

51. Nicotinamide-nucleotide adenylyltransferase (NMNATn), EC 2.7.7.1, 2.7.7.18
   Adenosine Triphosphate [nucleus] + Proton [nucleus] + Nicotinamide Ribotide [nucleus] + 0.774261 prot_B0QZL2 [cytoplasm] -> Nicotinamide Adenine Dinucleotide [nucleus] + Diphosphate [nucleus]
   Genes: Nmnat1
   Rhea 21360, 21361; KEGG R00137; MetaNetX MNXR95841

52. ATP:nicotinamide-nucleotide adenylyltransferase, nucleus (NNATn), EC 2.7.7.1, 2.7.7.18
   Adenosine Triphosphate [nucleus] + Proton [nucleus] + Nicotinate D-Ribonucleotide [nucleus] + 0.774261 prot_B0QZL2 [cytoplasm] -> Deamino-Nad+ [nucleus] + Diphosphate [nucleus]
   Genes: Nmnat1
   Rhea 22860, 22861; KEGG R03005; MetaNetX MNXR101978

53. NAD synthase  nh3   nuclear (NADS1n), EC 6.3.1.5, 6.3.5.1
   Adenosine Triphosphate [nucleus] + Deamino-Nad+ [nucleus] + Ammonium [nucleus] + 0.706934 prot_D3Z0K2 [cytoplasm] -> Adenosine Monophosphate [nucleus] + Proton [nucleus] + Nicotinamide Adenine Dinucleotide [nucleus] + Diphosphate [nucleus]
   Genes: Nadsyn1
   Rhea 21188, 21189; KEGG R00189; MetaNetX MNXR101897

54. NAD(P) transhydrogenase (THD1m), EC 1.6.1.2, 1.6.1.5
   Proton [cytoplasm] + Nicotinamide Adenine Dinucleotide - Reduced [mitochondrion] + Nicotinamide Adenine Dinucleotide Phosphate [mitochondrion] + 4.95362 prot_Q3TGH1 [cytoplasm] -> Proton [mitochondrion] + Nicotinamide Adenine Dinucleotide [mitochondrion] + Nicotinamide Adenine Dinucleotide Phosphate - Reduced [mitochondrion]
   Genes: Nnt
   Rhea 47992, 47993; MetaNetX MNXR104804

Genes: Enpp3, Nudt12, Enpp1, Nadk, Cd38, Acp3, Acp5, Acp4, Acp1, Pxylp1, Acp6, Acp7, Nadsyn1, Naprt, Qprt, Nmnat3, Nmnat2, Nmnat1, Nampt, Nnmt, Pnp2, Pnp, Nt5c2, Nt5c, Nt5c1b, Nt5c1a, Nt5c3, Nt5e, Nmrk1, Nnt